Plant polysaccharide degradation in Enterococcus faecalis B1921
Subsystem of AGORA2 Enterococcus faecalis B1921, a genome-scale metabolic model of Enterococcus faecalis B1921, version 2.01. It holds 3 reactions.

1. Beta-2-1 fructan degradation, extracellular (KESTOASEe), EC 3.2.1.65
   2 H2O + Kestose (2 fru, 1 glc inulin-type fructo-oligosaccharide) → 2 D-Fructose + D-glucose  (extracellular space)

2. Beta-2-1 fructan degradation, extracellular (KESTOPTASEe), EC 3.2.1.65
   4 H2O + Kestopentaose (4 fru, 1 glc inulin-type fructo-oligosaccharide) → 4 D-Fructose + D-glucose  (extracellular space)

3. Beta-2-1 fructan degradation, extracellular (KESTOTTRASEe), EC 3.2.1.65
   3 H2O + Kestotetraose (3 fru, 1 glc inulin-type fructo-oligosaccharide) → 3 D-Fructose + D-glucose  (extracellular space)